One subsystem of Path2Models BMID000000141821, a genome-scale metabolic model of Salmonella schwarzengrund (strain CVM19633): 9 reactions and 14 genes.
The model assigns no subsystems; reactions are grouped by the KEGG pathway of their KEGG reaction, so a group may be only a fragment of its pathway. Arrows are two-way because the pipeline did not curate directions.

- H(+) + 5'-S-methyl-5'-thioadenosine + spermine(4+) ⇌ spermidine(3+) + S-adenosylmethioninaminium in the intracellular. S-adenosylmethioninamine:spermidine 3-aminopropyltransferase (EC 2.5.1.16, 2.5.1.22), encoded by SeSA_A0185.
- H(+) + propionyl-CoA(4-) + FAD ⇌ H(+) + FADH2 + acryloyl-CoA(4-) in the intracellular. Propanoyl-CoA:(acceptor) 2,3-oxidoreductase (EC 1.3.8.7, 1.3.99.3), encoded by SeSA_A1009.
- H2O + acryloyl-CoA(4-) ⇌ 3-hydroxypropanoyl-CoA(4-) in the intracellular. 3-Hydroxypropionyl-CoA hydro-lyase (EC 4.2.1.116, 4.2.1.17), encoded by SeSA_A2617 or SeSA_A4190 or MetaCyc_GH9O_3218_MONOMER.
- 3-oxopropanoate + L-glutamate ⇌ beta-alanine zwitterion + 2-oxoglutarate in the intracellular. beta-alanine:2-oxoglutarate aminotransferase (EC 2.6.1.19, 2.6.1.55), encoded by SeSA_A2937 or MetaCyc_GH9O_3460_MONOMER.
- H(+) + diphosphate(3-) + AMP + (R)-pantothenate ⇌ beta-alanine zwitterion + ATP + (R)-pantoate in the intracellular. (R)-Pantoate:beta-alanine ligase (AMP-forming) (EC 6.3.2.1), encoded by SeSA_A0201 or MetaCyc_GH9O_222_MONOMER.
- H(+) + L-aspartate(1-) ⇌ CO(2) + beta-alanine zwitterion in the intracellular. L-aspartate 1-carboxy-lyase (beta-alanine-forming) (EC 4.1.1.11, 4.1.1.15), encoded by SeSA_A0200 or MetaCyc_GH9O_221_MONOMER.
- 3-oxopropanoate + L-alanine zwitterion ⇌ beta-alanine zwitterion + pyruvate in the intracellular. L-Alanine:3-oxopropanoate aminotransferase (EC 2.6.1.18), encoded by SeSA_A2937.
- H2O + 4-ammoniobutanal + NAD(+) ⇌ 2 H(+) + NADH(2-) + 4-aminobutanoate in the intracellular. 4-aminobutanal:NAD+ 1-oxidoreductase (EC 1.2.1.-, 1.2.1.19, 1.2.1.3), encoded by SeSA_A1715 or MetaCyc_GH9O_1685_MONOMER.
- H(+) + NADH(2-) + uracil ⇌ 5,6-dihydrouracil + NAD(+) in the intracellular. 5,6-Dihydrouracil:NAD+ oxidoreductase (EC 1.3.1.1), encoded by MetaCyc_GH9O_827_MONOMER.

Genes: SeSA_A1715, MetaCyc_GH9O_1685_MONOMER, SeSA_A0185, SeSA_A1009, SeSA_A2617, SeSA_A4190, MetaCyc_GH9O_3218_MONOMER, SeSA_A2937, MetaCyc_GH9O_3460_MONOMER, SeSA_A0201, MetaCyc_GH9O_222_MONOMER, SeSA_A0200, MetaCyc_GH9O_221_MONOMER, MetaCyc_GH9O_827_MONOMER

Subsystem: beta-Alanine metabolism